One subsystem of SRR22360819_bin.12 (ParkinsonLab/Chicken_microbiome), a genome-scale metabolic model of an organism or community that the file does not name: 11 reactions and 3 genes.

reaction | equation | compartment | EC | gene rule | PMID
L-Leucine:2-oxoglutarate aminotransferase | 2-Oxoglutarate + L-Leucine ⇌ L-Glutamate + 4MOP | cytosol | 2.6.1.42 | k141_73262_677_1726 | -
L-Valine:2-oxoglutarate aminotransferase | 2-Oxoglutarate + L-Valine ⇌ L-Glutamate + 3-Methyl-2-oxobutanoate | cytosol | 2.6.1.42 | k141_73262_677_1726 | -
L-Isoleucine:2-oxoglutarate aminotransferase | 2-Oxoglutarate + L-Isoleucine ⇌ L-Glutamate + 3MOP | cytosol | 2.6.1.42 | k141_73262_677_1726 | -
Octanoyl-[acyl-carrier protein]:malonyl-[acyl-carrier-protein] C-acyltransferase (decarboxylating) | H+ + Octanoyl-ACP + Malonyl-acyl-carrierprotein- → CO2 + 3-oxodecanoyl-acp + ACP | cytosol | 2.3.1.180 | k141_4528_1442_501 | -
Tetradecanoyl-[acyl-carrier protein]:malonyl-[acyl-carrier-protein] C-acyltransferase (decarboxylating) | H+ + Malonyl-acyl-carrierprotein- + Myristoyl-ACP → CO2 + ACP + 3-oxohexadecanoyl-acp | cytosol | 2.3.1.180 | k141_4528_1442_501 | -
dodecanoyl-[acyl-carrier-protein]:malonyl-[acyl-carrier-protein] C-acyltransferase (decarboxylating) | H+ + Malonyl-acyl-carrierprotein- + Dodecanoyl-ACP → CO2 + ACP + 3-oxotetradecanoyl-acp | cytosol | 2.3.1.180 | k141_4528_1442_501 | -
butyryl-[acyl-carrier protein]:malonyl-[acyl-carrier-protein] C-acyltransferase (decarboxylating) | H+ + Malonyl-acyl-carrierprotein- + Butyryl-ACP → CO2 + ACP + 3-Oxohexanoyl-[acp] | cytosol | 2.3.1.180 | k141_4528_1442_501 | -
Acyl-[acyl-carrier-protein]:malonyl-[acyl-carrier-protein] C-acyltransferase (decarboxylating) | H+ + Malonyl-acyl-carrierprotein- + Acetyl-ACP → CO2 + ACP + Acetoacetyl-ACP | cytosol | 2.3.1.180 | k141_4528_1442_501 | -
Decanoyl-[acyl-carrier protein]:malonyl-[acyl-carrier-protein] C-acyltransferase (decarboxylating) | H+ + Malonyl-acyl-carrierprotein- + Decanoyl-ACP → CO2 + ACP + 3-oxododecanoyl-acp | cytosol | 2.3.1.180 | k141_4528_1442_501 | -
hexanoyl-[acyl-carrier protein]:malonyl-[acyl-carrier-protein] C-acyltransferase (decarboxylating) | H+ + Malonyl-acyl-carrierprotein- + Hexanoyl-ACP → CO2 + ACP + 3-oxooctanoyl-acp | cytosol | 2.3.1.180 | k141_4528_1442_501 | -
Dodecanoyl-[acyl-carrier-protein] hydrolase | H2O + Dodecanoyl-ACP → H+ + ACP + ddca | cytosol | 3.1.2.21 | k141_174783_1749_3812 | -

Genes: k141_73262_677_1726, k141_4528_1442_501, k141_174783_1749_3812

Subsystem: anteiso-branched-chain fatty acid biosynthesis